# Metabolic pathways - Shewanella baltica OS678 (part 3 of 8)
KEGG pathway sbt01100
Organism: Shewanella baltica OS678 (Prokaryotes > Bacteria > other Gammaproteobacteria > Shewanella)
Genes are placed on KEGG's reference pathway by orthology. The organism may not use every step.

Thiamine biosynthesis, prokaryotes, AIR (+ DXP/tyrosine) => TMP/TPP (module M00127, complete in this genome)
Step 1: Sulfur-carrier protein <=> Adenylyl-[sulfur-carrier protein]. Sulfur-carrier protein + ATP <=> Adenylyl-[sulfur-carrier protein] + Diphosphate (R07459, EC 2.7.7.73). Catalysed by sulfur carrier protein ThiS adenylyltransferase: Sbal678_2438.
Step 2: Adenylyl-[sulfur-carrier protein] <=> Thiocarboxy-[sulfur-carrier protein]. [Enzyme]-S-sulfanylcysteine + Adenylyl-[sulfur-carrier protein] + Reduced acceptor <=> AMP + Thiocarboxy-[sulfur-carrier protein] + [Enzyme]-cysteine + Acceptor (R07461, EC 2.8.1.4). Catalysed by tRNA uracil 4-sulfurtransferase: Sbal678_1421.
Step 3: New starting compound: L-Tyrosine <=> Iminoglycine. L-Tyrosine + S-Adenosyl-L-methionine + Reduced acceptor <=> Iminoglycine + 4-Cresol + 5'-Deoxyadenosine + L-Methionine + Acceptor (R10246, EC 4.1.99.19). Catalysed by 2-iminoacetate synthase: Sbal678_2435.
Step 4: 1-Deoxy-D-xylulose 5-phosphate + Iminoglycine + Thiocarboxy-[sulfur-carrier protein] <=> 2-[(2R,5Z)-2-Carboxy-4-methylthiazol-5(2H)-ylidene]ethyl phosphate. 1-Deoxy-D-xylulose 5-phosphate + Iminoglycine + Thiocarboxy-[sulfur-carrier protein] <=> 2-[(2R,5Z)-2-Carboxy-4-methylthiazol-5(2H)-ylidene]ethyl phosphate + Sulfur-carrier protein + 2 H2O (R10247, EC 2.8.1.10). Catalysed by thiazole synthase: Sbal678_2436.
Step 5: 2-[(2R,5Z)-2-Carboxy-4-methylthiazol-5(2H)-ylidene]ethyl phosphate <=> 2-(2-Carboxy-4-methylthiazol-5-yl)ethyl phosphate. Reaction R09977. No gene is listed for this step.
Step 6: New starting compound: Aminoimidazole ribotide <=> 4-Amino-2-methyl-5-(phosphooxymethyl)pyrimidine. Aminoimidazole ribotide + S-Adenosyl-L-methionine <=> 4-Amino-2-methyl-5-(phosphooxymethyl)pyrimidine + 5'-Deoxyadenosine + L-Methionine + Formate + CO (R03472, EC 4.1.99.17). Catalysed by phosphomethylpyrimidine synthase: Sbal678_2440.
Step 7: 4-Amino-2-methyl-5-(phosphooxymethyl)pyrimidine <=> 4-Amino-5-hydroxymethyl-2-methylpyrimidine diphosphate. ATP + 4-Amino-2-methyl-5-(phosphooxymethyl)pyrimidine <=> ADP + 4-Amino-5-hydroxymethyl-2-methylpyrimidine diphosphate (R04509, EC 2.7.4.7). Catalysed by hydroxymethylpyrimidine kinase / phosphomethylpyrimidine kinase / thiamine-phosphate diphosphorylase: Sbal678_2439.
Step 8: 4-Amino-5-hydroxymethyl-2-methylpyrimidine diphosphate + 2-(2-Carboxy-4-methylthiazol-5-yl)ethyl phosphate <=> Thiamin monophosphate. 4-Amino-5-hydroxymethyl-2-methylpyrimidine diphosphate + 2-(2-Carboxy-4-methylthiazol-5-yl)ethyl phosphate <=> Thiamin monophosphate + Diphosphate + CO2 (R10712, EC 2.5.1.3). Catalysed by hydroxymethylpyrimidine kinase / phosphomethylpyrimidine kinase / thiamine-phosphate diphosphorylase: Sbal678_2439.
Step 9: Thiamin monophosphate <=> Thiamin diphosphate. ATP + Thiamin monophosphate <=> ADP + Thiamin diphosphate (R00617, EC 2.7.4.16). Catalysed by thiamine-monophosphate kinase: Sbal678_3305.

Deoxyribonucleotide biosynthesis, ADP/GDP/CDP/UDP => dATP/dGTP/dCTP/dUTP (module M00053, complete in this genome)
Step 1: ADP <=> dADP. dADP + Thioredoxin disulfide + H2O <=> Thioredoxin + ADP (R02017, EC 1.17.4.1). Catalysed by ribonucleoside-diphosphate reductase alpha chain: Sbal678_2407; ribonucleoside-diphosphate reductase beta chain: Sbal678_2408.
Step 2: dADP <=> dATP. ATP + dADP <=> ADP + dATP (R01137, EC 2.7.4.6). Catalysed by nucleoside-diphosphate kinase: Sbal678_2494.
Step 3: New starting compound: GDP <=> dGDP. dGDP + Thioredoxin disulfide + H2O <=> GDP + Thioredoxin (R02019, EC 1.17.4.1). Catalysed by ribonucleoside-diphosphate reductase alpha chain: Sbal678_2407; ribonucleoside-diphosphate reductase beta chain: Sbal678_2408.
Step 4: dGDP <=> dGTP. ATP + dGDP <=> ADP + dGTP (R01857, EC 2.7.4.6). Catalysed by nucleoside-diphosphate kinase: Sbal678_2494.
Step 5: New starting compound: CDP <=> dCDP. dCDP + Thioredoxin disulfide + H2O <=> Thioredoxin + CDP (R02024, EC 1.17.4.1). Catalysed by ribonucleoside-diphosphate reductase alpha chain: Sbal678_2407; ribonucleoside-diphosphate reductase beta chain: Sbal678_2408.
Step 6: dCDP <=> dCTP. ATP + dCDP <=> ADP + dCTP (R02326, EC 2.7.4.6). Catalysed by nucleoside-diphosphate kinase: Sbal678_2494.
Step 7: New starting compound: UDP <=> dUDP. dUDP + Thioredoxin disulfide + H2O <=> Thioredoxin + UDP (R02018, EC 1.17.4.1). Catalysed by ribonucleoside-diphosphate reductase alpha chain: Sbal678_2407; ribonucleoside-diphosphate reductase beta chain: Sbal678_2408.
Step 8: dUDP <=> dUTP. ATP + dUDP <=> ADP + dUTP (R02331, EC 2.7.4.6). Catalysed by nucleoside-diphosphate kinase: Sbal678_2494.

Gluconeogenesis, oxaloacetate => fructose-6P (module M00003, complete in this genome)
Step 1: Oxaloacetate <=> Phosphoenolpyruvate. ATP + Oxaloacetate <=> ADP + Phosphoenolpyruvate + CO2 (R00341, EC 4.1.1.49). Catalysed by phosphoenolpyruvate carboxykinase (ATP): Sbal678_0154.
Step 2: Phosphoenolpyruvate <=> 2-Phospho-D-glycerate. 2-Phospho-D-glycerate <=> Phosphoenolpyruvate + H2O (R00658, EC 4.2.1.11). Catalysed by enolase 1/2/3: Sbal678_3286.
Step 3: 2-Phospho-D-glycerate <=> 3-Phospho-D-glycerate (R01518, EC 5.4.2.12). Catalysed by 2,3-bisphosphoglycerate-independent phosphoglycerate mutase: Sbal678_0047.
Step 4: 3-Phospho-D-glycerate <=> 3-Phospho-D-glyceroyl phosphate. ATP + 3-Phospho-D-glycerate <=> ADP + 3-Phospho-D-glyceroyl phosphate (R01512, EC 2.7.2.3). Catalysed by phosphoglycerate kinase: Sbal678_3680.
Step 5: 3-Phospho-D-glyceroyl phosphate <=> D-Glyceraldehyde 3-phosphate. D-Glyceraldehyde 3-phosphate + Orthophosphate + NAD+ <=> 3-Phospho-D-glyceroyl phosphate + NADH + H+ (R01061, EC 1.2.1.12). Catalysed by glyceraldehyde 3-phosphate dehydrogenase (phosphorylating): Sbal678_2207, Sbal678_2209.
Step 6: D-Glyceraldehyde 3-phosphate <=> Glycerone phosphate (R01015, EC 5.3.1.1). Catalysed by triosephosphate isomerase (TIM): Sbal678_3436.
Step 7: Glycerone phosphate + D-Glyceraldehyde 3-phosphate <=> D-Fructose 1,6-bisphosphate. D-Fructose 1,6-bisphosphate <=> Glycerone phosphate + D-Glyceraldehyde 3-phosphate (R01068, EC 4.1.2.13). Catalysed by fructose-bisphosphate aldolase, class II: Sbal678_3679.
Step 8: D-Fructose 1,6-bisphosphate <=> D-Fructose 6-phosphate. D-Fructose 1,6-bisphosphate + H2O <=> D-Fructose 6-phosphate + Orthophosphate (R00762, EC 3.1.3.11). Catalysed by fructose-1,6-bisphosphatase I: Sbal678_3875.

Ubiquinone biosynthesis, O2-independent, prokaryotes, chorismate (+ polyprenyl-PP) => ubiquinol (module M00989, complete in this genome)
Step 1: Chorismate <=> 4-Hydroxybenzoate. Reaction R01302 (Sbal678_0133), as in step 1 of module M00117.
Step 2: 4-Hydroxybenzoate + all-trans-Polyprenyl diphosphate <=> 4-Hydroxy-3-polyprenylbenzoate. Reaction R05000 (Sbal678_4044), as in step 2 of module M00117.
Step 3: 4-Hydroxy-3-polyprenylbenzoate <=> 2-Polyprenylphenol. Reaction R04985 (Sbal678_4016, Sbal678_3741), as in step 3 of module M00117.
Step 4: 2-Polyprenylphenol <=> 2-Polyprenyl-6-hydroxyphenol. 2-Polyprenylphenol + Prephenate + Acceptor <=> 2-Polyprenyl-6-hydroxyphenol + Phenylpyruvate + CO2 + Reduced acceptor (R13439, EC 1.97.1.15). Catalysed by 2-(all-trans-polyprenyl)phenol 6-hydroxylase (prephenate) UbiU: Sbal678_3347; 2-(all-trans-polyprenyl)phenol 6-hydroxylase (prephenate) UbiV: Sbal678_3348.
Step 5: 2-Polyprenyl-6-hydroxyphenol <=> 2-Polyprenyl-6-methoxyphenol. Reaction R08769 (Sbal678_2405), as in step 5 of module M00117.
Step 6: 2-Polyprenyl-6-methoxyphenol <=> 2-Methoxy-6-all-trans-polyprenyl-1,4-benzoquinol. 2-Polyprenyl-6-methoxyphenol + Prephenate + Acceptor <=> 2-Methoxy-6-all-trans-polyprenyl-1,4-benzoquinol + Phenylpyruvate + CO2 + Reduced acceptor (R13440, EC 1.97.1.15). Catalysed by 2-(all-trans-polyprenyl)phenol 6-hydroxylase (prephenate) UbiU: Sbal678_3347; 2-(all-trans-polyprenyl)phenol 6-hydroxylase (prephenate) UbiV: Sbal678_3348.
Step 7: 2-Methoxy-6-all-trans-polyprenyl-1,4-benzoquinol <=> 5-Methoxy-2-methyl-3-(all-trans-polyprenyl)benzene-1,4-diol. Reaction R09737 (Sbal678_0440), as in step 7 of module M00117.
Step 8: 5-Methoxy-2-methyl-3-(all-trans-polyprenyl)benzene-1,4-diol <=> 3-Demethylubiquinol. 5-Methoxy-2-methyl-3-(all-trans-polyprenyl)benzene-1,4-diol + Prephenate + Acceptor <=> 3-Demethylubiquinol + Phenylpyruvate + CO2 + Reduced acceptor (R13441, EC 1.97.1.15). Catalysed by 2-(all-trans-polyprenyl)phenol 6-hydroxylase (prephenate) UbiU: Sbal678_3347; 2-(all-trans-polyprenyl)phenol 6-hydroxylase (prephenate) UbiV: Sbal678_3348.
Step 9: 3-Demethylubiquinol <=> Ubiquinol. Reaction R12657 (Sbal678_2405), as in step 9 of module M00117.

Methylcitrate cycle (module M00982, complete in this genome)
Step 1: Oxaloacetate + Propanoyl-CoA <=> 2-Methylcitrate. 2-Methylcitrate + CoA <=> Propanoyl-CoA + Oxaloacetate + H2O (R00931, EC 2.3.3.5). Catalysed by 2-methylcitrate synthase: Sbal678_4175.
Step 2: 2-Methylcitrate <=> 2-Methyl-trans-aconitate. 2-Methylcitrate <=> 2-Methyl-trans-aconitate + H2O (R11263, EC 4.2.1.117). Catalysed by 2-methylcitrate dehydratase (2-methyl-trans-aconitate forming): Sbal678_4176.
Step 3: 2-Methyl-trans-aconitate <=> (Z)-But-2-ene-1,2,3-tricarboxylate (R11264, EC 5.3.3.-). Catalysed by 2-methylaconitate isomerase: Sbal678_4177.
Step 4: (Z)-But-2-ene-1,2,3-tricarboxylate <=> (2S,3R)-3-Hydroxybutane-1,2,3-tricarboxylate. (2S,3R)-3-Hydroxybutane-1,2,3-tricarboxylate <=> (Z)-But-2-ene-1,2,3-tricarboxylate + H2O (R04425, EC 4.2.1.99). Catalysed by aconitate hydratase 2 / 2-methylisocitrate dehydratase: Sbal678_4079.
Step 5: (2S,3R)-3-Hydroxybutane-1,2,3-tricarboxylate <=> Succinate. (2S,3R)-3-Hydroxybutane-1,2,3-tricarboxylate <=> Pyruvate + Succinate (R00409, EC 4.1.3.30). Catalysed by isocitrate/methylisocitrate lyase: Sbal678_1375; methylisocitrate lyase: Sbal678_4174.
Step 6: Succinate <=> Fumarate. Reaction R02164 (Sbal678_0658, Sbal678_4109, Sbal678_2633, Sbal678_2632, Sbal678_2635, Sbal678_2634, Sbal678_0657, Sbal678_4108, Sbal678_0659, Sbal678_4110, Sbal678_4111), as in step 8 of module M00009.
Step 7: Fumarate <=> (S)-Malate. Reaction R01082 (Sbal678_1990, Sbal678_0545), as in step 9 of module M00009.
Step 8: (S)-Malate <=> Oxaloacetate. Reaction R00342 (Sbal678_3839), as in step 10 of module M00009.

Shikimate pathway, phosphoenolpyruvate + erythrose-4P => chorismate (module M00022, complete in this genome)
Step 1: Phosphoenolpyruvate + D-Erythrose 4-phosphate <=> 2-Dehydro-3-deoxy-D-arabino-heptonate 7-phosphate. Phosphoenolpyruvate + D-Erythrose 4-phosphate + H2O <=> 2-Dehydro-3-deoxy-D-arabino-heptonate 7-phosphate + Orthophosphate (R01826, EC 2.5.1.54). Catalysed by 3-deoxy-7-phosphoheptulonate synthase: Sbal678_1321, Sbal678_2606, Sbal678_3858.
Step 2: 2-Dehydro-3-deoxy-D-arabino-heptonate 7-phosphate <=> 3-Dehydroquinate. 2-Dehydro-3-deoxy-D-arabino-heptonate 7-phosphate <=> 3-Dehydroquinate + Orthophosphate (R03083, EC 4.2.3.4). Catalysed by 3-dehydroquinate synthase: Sbal678_4234.
Step 3: 3-Dehydroquinate <=> 3-Dehydroshikimate. 3-Dehydroquinate <=> 3-Dehydroshikimate + H2O (R03084, EC 4.2.1.10). Catalysed by 3-dehydroquinate dehydratase II: Sbal678_4011.
Step 4: 3-Dehydroshikimate <=> Shikimate. Shikimate + NADP+ <=> 3-Dehydroshikimate + NADPH + H+ (R02413, EC 1.1.1.25). Catalysed by shikimate dehydrogenase: Sbal678_0039.
Step 5: Shikimate <=> Shikimate 3-phosphate. ATP + Shikimate <=> ADP + Shikimate 3-phosphate (R02412, EC 2.7.1.71). Catalysed by shikimate kinase: Sbal678_4235.
Step 6: Shikimate 3-phosphate <=> 5-O-(1-Carboxyvinyl)-3-phosphoshikimate. Phosphoenolpyruvate + Shikimate 3-phosphate <=> Orthophosphate + 5-O-(1-Carboxyvinyl)-3-phosphoshikimate (R03460, EC 2.5.1.19). Catalysed by 3-phosphoshikimate 1-carboxyvinyltransferase: Sbal678_2398.
Step 7: 5-O-(1-Carboxyvinyl)-3-phosphoshikimate <=> Chorismate. 5-O-(1-Carboxyvinyl)-3-phosphoshikimate <=> Chorismate + Orthophosphate (R01714, EC 4.2.3.5). Catalysed by chorismate synthase: Sbal678_2855.

Pyridoxal phosphate biosynthesis, erythrose-4P => pyridoxal-P (module M00124, complete in this genome)
Step 1: D-Erythrose 4-phosphate <=> 4-Phospho-D-erythronate. D-Erythrose 4-phosphate + NAD+ + H2O <=> 4-Phospho-D-erythronate + NADH + H+ (R01825, EC 1.2.1.72). Catalysed by D-erythrose 4-phosphate dehydrogenase: Sbal678_3681.
Step 2: 4-Phospho-D-erythronate <=> 2-Oxo-3-hydroxy-4-phosphobutanoate. 4-Phospho-D-erythronate + NAD+ <=> 2-Oxo-3-hydroxy-4-phosphobutanoate + NADH + H+ (R04210, EC 1.1.1.290). Catalysed by erythronate-4-phosphate dehydrogenase: Sbal678_2848.
Step 3: 2-Oxo-3-hydroxy-4-phosphobutanoate <=> O-Phospho-4-hydroxy-L-threonine. O-Phospho-4-hydroxy-L-threonine + 2-Oxoglutarate <=> 2-Oxo-3-hydroxy-4-phosphobutanoate + L-Glutamate (R05085, EC 2.6.1.52). Catalysed by phosphoserine aminotransferase: Sbal678_2403.
Step 4: O-Phospho-4-hydroxy-L-threonine <=> 2-Amino-3-oxo-4-phosphonooxybutyrate. O-Phospho-4-hydroxy-L-threonine + NAD+ <=> 2-Amino-3-oxo-4-phosphonooxybutyrate + NADH + H+ (R05681, EC 1.1.1.262). Catalysed by 4-hydroxythreonine-4-phosphate dehydrogenase: Sbal678_1107.
Step 5: 2-Amino-3-oxo-4-phosphonooxybutyrate <=> 3-Amino-2-oxopropyl phosphate. 2-Amino-3-oxo-4-phosphonooxybutyrate <=> 3-Amino-2-oxopropyl phosphate + CO2 (R07406, EC 1.1.1.262). Catalysed by 4-hydroxythreonine-4-phosphate dehydrogenase: Sbal678_1107.
Step 6: 3-Amino-2-oxopropyl phosphate <=> Pyridoxine phosphate. 3-Amino-2-oxopropyl phosphate + 1-Deoxy-D-xylulose 5-phosphate <=> Pyridoxine phosphate + Orthophosphate + 2 H2O (R05838, EC 2.6.99.2). Catalysed by pyridoxine 5-phosphate synthase: Sbal678_1311.
Step 7: Pyridoxine phosphate <=> Pyridoxal phosphate. Pyridoxine phosphate + Oxygen <=> Hydrogen peroxide + Pyridoxal phosphate (R00278, EC 1.4.3.5). Catalysed by pyridoxamine 5'-phosphate oxidase: Sbal678_1847.

UDP-MurNAc biosynthesis, Fru-6P => UDP-MurNAc (module M00995, complete in this genome)
Step 1: D-Fructose 6-phosphate <=> D-Glucosamine 6-phosphate. L-Glutamine + D-Fructose 6-phosphate <=> L-Glutamate + D-Glucosamine 6-phosphate (R00768, EC 2.6.1.16). Catalysed by glutamine---fructose-6-phosphate transaminase (isomerizing): Sbal678_1207, Sbal678_4531.
Step 2: D-Glucosamine 6-phosphate <=> alpha-D-Glucosamine 1-phosphate. alpha-D-Glucosamine 1-phosphate <=> D-Glucosamine 6-phosphate (R02060, EC 5.4.2.10). Catalysed by phosphoglucosamine mutase: Sbal678_3029, Sbal678_3437.
Step 3: alpha-D-Glucosamine 1-phosphate <=> N-Acetyl-alpha-D-glucosamine 1-phosphate. Acetyl-CoA + alpha-D-Glucosamine 1-phosphate <=> CoA + N-Acetyl-alpha-D-glucosamine 1-phosphate (R05332, EC 2.3.1.157). Catalysed by bifunctional UDP-N-acetylglucosamine pyrophosphorylase / glucosamine-1-phosphate N-acetyltransferase: Sbal678_4534.
Step 4: N-Acetyl-alpha-D-glucosamine 1-phosphate <=> UDP-N-acetyl-alpha-D-glucosamine. UTP + N-Acetyl-alpha-D-glucosamine 1-phosphate <=> Diphosphate + UDP-N-acetyl-alpha-D-glucosamine (R00416, EC 2.7.7.23). Catalysed by bifunctional UDP-N-acetylglucosamine pyrophosphorylase / glucosamine-1-phosphate N-acetyltransferase: Sbal678_4534.
Step 5: UDP-N-acetyl-alpha-D-glucosamine <=> UDP-N-acetyl-3-(1-carboxyvinyl)-D-glucosamine. Phosphoenolpyruvate + UDP-N-acetyl-alpha-D-glucosamine <=> UDP-N-acetyl-3-(1-carboxyvinyl)-D-glucosamine + Orthophosphate (R00660, EC 2.5.1.7). Catalysed by UDP-N-acetylglucosamine 1-carboxyvinyltransferase: Sbal678_0746.
Step 6: UDP-N-acetyl-3-(1-carboxyvinyl)-D-glucosamine <=> UDP-N-acetylmuramate. UDP-N-acetylmuramate + NAD+ <=> UDP-N-acetyl-3-(1-carboxyvinyl)-D-glucosamine + NADH + H+ (R03191, EC 1.3.1.98). Catalysed by UDP-N-acetylmuramate dehydrogenase: Sbal678_0188. Alternatively: UDP-N-acetylmuramate + NADP+ <=> UDP-N-acetyl-3-(1-carboxyvinyl)-D-glucosamine + NADPH + H+ (R03192, EC 1.3.1.98). Catalysed by UDP-N-acetylmuramate dehydrogenase: Sbal678_0188.

Tryptophan biosynthesis, chorismate => tryptophan (module M00023, complete in this genome)
Step 1: Chorismate <=> Anthranilate. Chorismate + Ammonia <=> Anthranilate + Pyruvate + H2O (R00985, EC 4.1.3.27). Catalysed by anthranilate synthase component I: Sbal678_2807; anthranilate synthase component II: Sbal678_2808. Alternatively: Chorismate + L-Glutamine <=> Anthranilate + Pyruvate + L-Glutamate (R00986, EC 4.1.3.27). Catalysed by anthranilate synthase component I: Sbal678_2807; anthranilate synthase component II: Sbal678_2808.
Step 2: Anthranilate <=> N-(5-Phospho-D-ribosyl)anthranilate. N-(5-Phospho-D-ribosyl)anthranilate + Diphosphate <=> Anthranilate + 5-Phospho-alpha-D-ribose 1-diphosphate (R01073, EC 2.4.2.18). Catalysed by anthranilate phosphoribosyltransferase: Sbal678_2809.
Step 3: N-(5-Phospho-D-ribosyl)anthranilate <=> 1-(2-Carboxyphenylamino)-1-deoxy-D-ribulose 5-phosphate (R03509, EC 5.3.1.24). Catalysed by indole-3-glycerol phosphate synthase / phosphoribosylanthranilate isomerase: Sbal678_2810.
Step 4: 1-(2-Carboxyphenylamino)-1-deoxy-D-ribulose 5-phosphate <=> Indoleglycerol phosphate. 1-(2-Carboxyphenylamino)-1-deoxy-D-ribulose 5-phosphate <=> Indoleglycerol phosphate + CO2 + H2O (R03508, EC 4.1.1.48). Catalysed by indole-3-glycerol phosphate synthase / phosphoribosylanthranilate isomerase: Sbal678_2810.
Step 5: Indoleglycerol phosphate <=> L-Tryptophan. L-Serine + Indoleglycerol phosphate <=> L-Tryptophan + D-Glyceraldehyde 3-phosphate + H2O (R02722, EC 4.2.1.20). Catalysed by tryptophan synthase alpha chain: Sbal678_2813; tryptophan synthase beta chain: Sbal678_2812.

Glyoxylate cycle (module M00012, complete in this genome)
Step 1: Acetyl-CoA + Oxaloacetate <=> Citrate. Reaction R00351 (Sbal678_2636, Sbal678_4175), as in step 1 of module M00009.
Step 2: Citrate <=> cis-Aconitate. Reaction R01325 (Sbal678_4079), as in step 2 of module M00009.
Step 3: cis-Aconitate <=> Isocitrate. Reaction R01900 (Sbal678_4079), as in step 2 of module M00009.
Step 4: Isocitrate <=> Glyoxylate. Isocitrate <=> Succinate + Glyoxylate (R00479, EC 4.1.3.1). Catalysed by isocitrate/methylisocitrate lyase: Sbal678_1375.
Step 5: Acetyl-CoA + Glyoxylate <=> (S)-Malate. (S)-Malate + CoA <=> Acetyl-CoA + H2O + Glyoxylate (R00472, EC 2.3.3.9). Catalysed by malate synthase: Sbal678_1374.
Step 6: (S)-Malate <=> Oxaloacetate. Reaction R00342 (Sbal678_3839), as in step 10 of module M00009.

Pyrimidine deoxyribonucleotide biosynthesis, UDP => dTTP (module M00938, complete in this genome)
Step 1: UDP <=> dUDP. Reaction R02018 (Sbal678_2407, Sbal678_2408), as in step 7 of module M00053.
Step 2: dUDP <=> dUTP. Reaction R02331 (Sbal678_2494), as in step 8 of module M00053.
Step 3: dUTP <=> dUMP. dUTP + H2O <=> dUMP + Diphosphate (R02100, EC 3.6.1.23). Catalysed by dUTP diphosphatase: Sbal678_0394.
Step 4: dUMP <=> dTMP. dUMP + 5,10-Methylenetetrahydrofolate <=> Dihydrofolate + dTMP (R02101, EC 2.1.1.45). Catalysed by thymidylate synthase: Sbal678_1295.
Step 5: dTMP <=> dTDP. ATP + dTMP <=> ADP + dTDP (R02094, EC 2.7.4.9). Catalysed by dTMP kinase: Sbal678_2575.
Step 6: dTDP <=> dTTP. ATP + dTDP <=> ADP + dTTP (R02093, EC 2.7.4.6). Catalysed by nucleoside-diphosphate kinase: Sbal678_2494.

Guanine ribonucleotide biosynthesis, IMP => GDP,GTP (module M00050, complete in this genome)
Step 1: IMP <=> Xanthosine 5'-phosphate. IMP + NAD+ + H2O <=> Xanthosine 5'-phosphate + NADH + H+ (R01130, EC 1.1.1.205). Catalysed by IMP dehydrogenase: Sbal678_3148.
Step 2: Xanthosine 5'-phosphate <=> GMP. ATP + Xanthosine 5'-phosphate + Ammonia <=> AMP + Diphosphate + GMP (R01230, EC 6.3.5.2). Catalysed by GMP synthase (glutamine-hydrolysing): Sbal678_3147, Sbal678_3632. Alternatively: ATP + Xanthosine 5'-phosphate + L-Glutamine + H2O <=> AMP + Diphosphate + GMP + L-Glutamate (R01231, EC 6.3.5.2). Catalysed by GMP synthase (glutamine-hydrolysing): Sbal678_3147, Sbal678_3632.
Step 3: GMP <=> GDP. ATP + GMP <=> ADP + GDP (R00332, EC 2.7.4.8). Catalysed by guanylate kinase: Sbal678_0367.
Step 4: GDP <=> GTP. ATP + GDP <=> ADP + GTP (R00330, EC 2.7.4.6). Catalysed by nucleoside-diphosphate kinase: Sbal678_2494.

Pyrimidine ribonucleotide biosynthesis, UMP => UDP/UTP,CDP/CTP (module M00052, complete in this genome)
Step 1: UMP <=> UDP. ATP + UMP <=> ADP + UDP (R00158, EC 2.7.4.22). Catalysed by uridylate kinase: Sbal678_1519.
Step 2: UDP <=> UTP. ATP + UDP <=> ADP + UTP (R00156, EC 2.7.4.6). Catalysed by nucleoside-diphosphate kinase: Sbal678_2494.
Step 3: UTP <=> CTP. ATP + UTP + Ammonia <=> ADP + Orthophosphate + CTP (R00571, EC 6.3.4.2). Catalysed by CTP synthase: Sbal678_3287. Alternatively: ATP + UTP + L-Glutamine + H2O <=> ADP + Orthophosphate + CTP + L-Glutamate (R00573, EC 6.3.4.2). Catalysed by CTP synthase: Sbal678_3287.
Step 4: CTP <=> CDP. ATP + CDP <=> ADP + CTP (R00570, EC 2.7.4.6). Catalysed by nucleoside-diphosphate kinase: Sbal678_2494.

Tyrosine degradation, tyrosine => homogentisate (module M00044, complete in this genome)
Step 1: L-Tyrosine <=> 3-(4-Hydroxyphenyl)pyruvate. L-Tyrosine + 2-Oxoglutarate <=> 3-(4-Hydroxyphenyl)pyruvate + L-Glutamate (R00734, EC 2.6.1.1, 2.6.1.57, 2.6.1.9). Catalysed by aspartate aminotransferase: Sbal678_2399; histidinol-phosphate aminotransferase: Sbal678_2541; aromatic-amino-acid transaminase: Sbal678_2210.
Step 2: 3-(4-Hydroxyphenyl)pyruvate <=> Homogentisate. 3-(4-Hydroxyphenyl)pyruvate + Oxygen <=> Homogentisate + CO2 (R02521, EC 1.13.11.27). Catalysed by 4-hydroxyphenylpyruvate dioxygenase: Sbal678_2734.
Step 3: Homogentisate <=> 4-Maleylacetoacetate. Homogentisate + Oxygen <=> 4-Maleylacetoacetate (R02519, EC 1.13.11.5). Catalysed by homogentisate 1,2-dioxygenase: Sbal678_2733.
Step 4: 4-Maleylacetoacetate <=> 4-Fumarylacetoacetate (R03181, EC 5.2.1.2). Catalysed by maleylacetoacetate isomerase: Sbal678_1555.
Step 5: 4-Fumarylacetoacetate <=> Acetoacetate + Fumarate. Acetoacetate + Fumarate <=> 4-Fumarylacetoacetate + H2O (R01364, EC 3.7.1.2). Catalysed by fumarylacetoacetate (FAA) hydrolase: Sbal678_1554.

NAD biosynthesis, aspartate => quinolinate => NAD (module M00115, complete in this genome)
Step 1: L-Aspartate <=> Iminoaspartate. L-Aspartate + Oxygen <=> Iminoaspartate + Hydrogen peroxide (R00481, EC 1.4.3.16). Catalysed by L-aspartate oxidase: Sbal678_1301.
Step 2: Iminoaspartate <=> Quinolinate. Quinolinate + 2 H2O + Orthophosphate <=> Iminoaspartate + Glycerone phosphate (R04292, EC 2.5.1.72). Catalysed by quinolinate synthase: Sbal678_2206.
Step 3: Quinolinate <=> Nicotinate D-ribonucleotide. Nicotinate D-ribonucleotide + Diphosphate + CO2 <=> Quinolinate + 5-Phospho-alpha-D-ribose 1-diphosphate (R03348, EC 2.4.2.19). Catalysed by nicotinate-nucleotide pyrophosphorylase (carboxylating): Sbal678_4091.
Step 4: Nicotinate D-ribonucleotide <=> Deamino-NAD+. ATP + Nicotinate D-ribonucleotide <=> Diphosphate + Deamino-NAD+ (R03005, EC 2.7.7.18). Catalysed by nicotinate-nucleotide adenylyltransferase: Sbal678_3465.
Step 5: Deamino-NAD+ <=> NAD+. ATP + Deamino-NAD+ + Ammonia <=> AMP + Diphosphate + NAD+ (R00189, EC 6.3.1.5). Catalysed by NAD+ synthase: Sbal678_2661.

Coenzyme A biosynthesis, pantothenate => CoA (module M00120, complete in this genome)
Step 1: Pantothenate <=> D-4'-Phosphopantothenate. ATP + Pantothenate <=> ADP + D-4'-Phosphopantothenate (R03018, EC 2.7.1.33). Catalysed by type I pantothenate kinase: Sbal678_0190.
Step 2: D-4'-Phosphopantothenate <=> (R)-4'-Phosphopantothenoyl-L-cysteine. CTP + D-4'-Phosphopantothenate + L-Cysteine <=> CMP + Diphosphate + (R)-4'-Phosphopantothenoyl-L-cysteine (R04231, EC 6.3.2.5). Catalysed by phosphopantothenoylcysteine decarboxylase / phosphopantothenate---cysteine ligase: Sbal678_0395.
Step 3: (R)-4'-Phosphopantothenoyl-L-cysteine <=> Pantetheine 4'-phosphate. (R)-4'-Phosphopantothenoyl-L-cysteine <=> Pantetheine 4'-phosphate + CO2 (R03269, EC 4.1.1.36). Catalysed by phosphopantothenoylcysteine decarboxylase / phosphopantothenate---cysteine ligase: Sbal678_0395.
Step 4: Pantetheine 4'-phosphate <=> Dephospho-CoA. ATP + Pantetheine 4'-phosphate <=> Diphosphate + Dephospho-CoA (R03035, EC 2.7.7.3). Catalysed by pantetheine-phosphate adenylyltransferase: Sbal678_4500.
Step 5: Dephospho-CoA <=> CoA. ATP + Dephospho-CoA <=> ADP + CoA (R00130, EC 2.7.1.24). Catalysed by dephospho-CoA kinase: Sbal678_4096.

Biotin biosynthesis, pimeloyl-ACP/CoA => biotin (module M00123, complete in this genome)
Step 1: Pimeloyl-[acyl-carrier protein] <=> 8-Amino-7-oxononanoate. Pimeloyl-[acyl-carrier protein] + L-Alanine <=> 8-Amino-7-oxononanoate + Acyl-carrier protein + CO2 (R10124, EC 2.3.1.47). Catalysed by 8-amino-7-oxononanoate synthase: Sbal678_1837.
Step 2: New starting compound: Pimeloyl-CoA <=> 8-Amino-7-oxononanoate. Pimeloyl-CoA + L-Alanine <=> 8-Amino-7-oxononanoate + CoA + CO2 (R03210, EC 2.3.1.47). Catalysed by 8-amino-7-oxononanoate synthase: Sbal678_1837.
Step 3: 8-Amino-7-oxononanoate <=> 7,8-Diaminononanoate. S-Adenosyl-L-methionine + 8-Amino-7-oxononanoate <=> S-Adenosyl-4-methylthio-2-oxobutanoate + 7,8-Diaminononanoate (R03231, EC 2.6.1.62). Catalysed by adenosylmethionine---8-amino-7-oxononanoate aminotransferase: Sbal678_1835.
Step 4: 7,8-Diaminononanoate <=> Dethiobiotin. ATP + 7,8-Diaminononanoate + CO2 <=> ADP + Orthophosphate + Dethiobiotin (R03182, EC 6.3.3.3). Catalysed by dethiobiotin synthetase: Sbal678_1839.
Step 5: Dethiobiotin <=> Biotin. Dethiobiotin + Sulfur donor + 2 S-Adenosyl-L-methionine + 2 e- + 2 H+ <=> Biotin + 2 L-Methionine + 2 5'-Deoxyadenosine (R01078, EC 2.8.1.6). Catalysed by biotin synthase: Sbal678_1836.

Molybdenum cofactor biosynthesis, GTP => molybdenum cofactor (module M00880, complete in this genome)
Step 1: GTP <=> (8S)-3',8-Cyclo-7,8-dihydroguanosine 5'-triphosphate. GTP + S-Adenosyl-L-methionine + Reduced acceptor <=> (8S)-3',8-Cyclo-7,8-dihydroguanosine 5'-triphosphate + 5'-Deoxyadenosine + L-Methionine + Acceptor (R09394, EC 4.1.99.22). Catalysed by GTP 3',8-cyclase: Sbal678_0292, Sbal678_4491.
Step 2: (8S)-3',8-Cyclo-7,8-dihydroguanosine 5'-triphosphate <=> Precursor Z. (8S)-3',8-Cyclo-7,8-dihydroguanosine 5'-triphosphate + H2O <=> Precursor Z + Diphosphate (R11372, EC 4.6.1.17). Catalysed by cyclic pyranopterin monophosphate synthase: Sbal678_0293.
Step 3: Precursor Z <=> Molybdopterin. Precursor Z + 2 Thiocarboxy-[sulfur-carrier protein] <=> Molybdopterin + 2 Sulfur-carrier protein (R09395, EC 2.8.1.12). Catalysed by molybdopterin synthase catalytic subunit: Sbal678_0295.
Step 4: Molybdopterin <=> Adenylated molybdopterin. ATP + Molybdopterin <=> Diphosphate + Adenylated molybdopterin (R09726, EC 2.7.7.75). Catalysed by molybdopterin adenylyltransferase: Sbal678_0074.
Step 5: Adenylated molybdopterin <=> Molybdoenzyme molybdenum cofactor. Adenylated molybdopterin + Molybdate <=> Molybdoenzyme molybdenum cofactor + AMP + H2O (R09735, EC 2.10.1.1). Catalysed by molybdopterin molybdotransferase: Sbal678_0139, Sbal678_4490.

Adenine ribonucleotide biosynthesis, IMP => ADP,ATP (module M00049, complete in this genome)
Step 1: IMP <=> N6-(1,2-Dicarboxyethyl)-AMP. GTP + IMP + L-Aspartate <=> GDP + Orthophosphate + N6-(1,2-Dicarboxyethyl)-AMP (R01135, EC 6.3.4.4). Catalysed by adenylosuccinate synthase: Sbal678_0753, Sbal678_3338.
Step 2: N6-(1,2-Dicarboxyethyl)-AMP <=> AMP. N6-(1,2-Dicarboxyethyl)-AMP <=> Fumarate + AMP (R01083, EC 4.3.2.2). Catalysed by adenylosuccinate lyase: Sbal678_2596.
Step 3: AMP <=> ADP. ATP + AMP <=> 2 ADP (R00127, EC 2.7.4.3). Catalysed by adenylate kinase: Sbal678_2664.
Step 4: ADP <=> ATP. ATP + NDP <=> ADP + Nucleoside triphosphate (R00331, EC 2.7.4.6). Catalysed by nucleoside-diphosphate kinase: Sbal678_2494.

CMP-KDO biosynthesis, ribulose-5P => CMP-KDO (module M00063, complete in this genome)
Step 1: D-Ribulose 5-phosphate <=> D-Arabinose 5-phosphate. D-Arabinose 5-phosphate <=> D-Ribulose 5-phosphate (R01530, EC 5.3.1.13). Catalysed by arabinose-5-phosphate isomerase: Sbal678_0739.
Step 2: D-Arabinose 5-phosphate <=> 3-Deoxy-D-manno-octulosonate 8-phosphate. 3-Deoxy-D-manno-octulosonate 8-phosphate + Orthophosphate <=> Phosphoenolpyruvate + D-Arabinose 5-phosphate + H2O (R03254, EC 2.5.1.55). Catalysed by 2-dehydro-3-deoxyphosphooctonate aldolase (KDO 8-P synthase): Sbal678_3759.
Step 3: 3-Deoxy-D-manno-octulosonate 8-phosphate <=> 3-Deoxy-D-manno-octulosonate. 3-Deoxy-D-manno-octulosonate 8-phosphate + H2O <=> 3-Deoxy-D-manno-octulosonate + Orthophosphate (R03350, EC 3.1.3.45). Catalysed by 3-deoxy-D-manno-octulosonate 8-phosphate phosphatase (KDO 8-P phosphatase): Sbal678_0738.
Step 4: 3-Deoxy-D-manno-octulosonate <=> CMP-3-deoxy-D-manno-octulosonate. CTP + 3-Deoxy-D-manno-octulosonate <=> Diphosphate + CMP-3-deoxy-D-manno-octulosonate (R03351, EC 2.7.7.38). Catalysed by 3-deoxy-manno-octulosonate cytidylyltransferase (CMP-KDO synthetase): Sbal678_2480.

C1-unit interconversion, prokaryotes (module M00140, complete in this genome)
Step 1: Tetrahydrofolate <=> 5,10-Methylenetetrahydrofolate. 5,10-Methylenetetrahydrofolate + Glycine + H2O <=> Tetrahydrofolate + L-Serine (R00945, EC 2.1.2.1). Catalysed by glycine hydroxymethyltransferase: Sbal678_3312.
Step 2: 5,10-Methylenetetrahydrofolate <=> 5,10-Methenyltetrahydrofolate. 5,10-Methylenetetrahydrofolate + NADP+ <=> 5,10-Methenyltetrahydrofolate + NADPH (R01220, EC 1.5.1.5). Catalysed by methylenetetrahydrofolate dehydrogenase (NADP+) / methenyltetrahydrofolate cyclohydrolase: Sbal678_1665.
Step 3: 5,10-Methenyltetrahydrofolate <=> 10-Formyltetrahydrofolate. 5,10-Methenyltetrahydrofolate + H2O <=> 10-Formyltetrahydrofolate + H+ (R01655, EC 3.5.4.9). Catalysed by methylenetetrahydrofolate dehydrogenase (NADP+) / methenyltetrahydrofolate cyclohydrolase: Sbal678_1665.
Step 4: 10-Formyltetrahydrofolate <=> Tetrahydrofolate. Tetrahydrofolate + Formate + ATP <=> ADP + Orthophosphate + 10-Formyltetrahydrofolate (R00943, EC 6.3.4.3). Catalysed by formate--tetrahydrofolate ligase: Sbal678_3961.

Histidine degradation, histidine => N-formiminoglutamate => glutamate (module M00045, complete in this genome)
Step 1: L-Histidine <=> Urocanate. L-Histidine <=> Urocanate + Ammonia (R01168, EC 4.3.1.3). Catalysed by histidine ammonia-lyase: Sbal678_0107, Sbal678_0348.
Step 2: Urocanate <=> 4-Imidazolone-5-propanoate. 4-Imidazolone-5-propanoate <=> Urocanate + H2O (R02914, EC 4.2.1.49). Catalysed by urocanate hydratase: Sbal678_0106.
Step 3: 4-Imidazolone-5-propanoate <=> N-Formimino-L-glutamate. 4-Imidazolone-5-propanoate + H2O <=> N-Formimino-L-glutamate (R02288, EC 3.5.2.7). Catalysed by imidazolonepropionase: Sbal678_0104.
Step 4: N-Formimino-L-glutamate <=> N-Formyl-L-glutamate. Reaction R02286. No gene is listed for this step.
Step 5: N-Formyl-L-glutamate <=> L-Glutamate. Reaction R00525. No gene is listed for this step.
  Alternative to steps 4-5: N-Formimino-L-glutamate <=> L-Glutamate. N-Formimino-L-glutamate + H2O <=> L-Glutamate + Formamide (R02285, EC 3.5.3.8). Catalysed by formiminoglutamase: Sbal678_0441.

Entner-Doudoroff pathway, glucose-6P => glyceraldehyde-3P + pyruvate (module M00008, complete in this genome)
Step 1: beta-D-Glucose 6-phosphate <=> D-Glucono-1,5-lactone 6-phosphate. Reaction R02736 (Sbal678_2178), as in step 1 of module M00004.
Step 2: D-Glucono-1,5-lactone 6-phosphate <=> 6-Phospho-D-gluconate. Reaction R02035 (Sbal678_2179), as in step 2 of module M00004.
Step 3: 6-Phospho-D-gluconate <=> 2-Dehydro-3-deoxy-6-phospho-D-gluconate. 6-Phospho-D-gluconate <=> 2-Dehydro-3-deoxy-6-phospho-D-gluconate + H2O (R02036, EC 4.2.1.12). Catalysed by phosphogluconate dehydratase: Sbal678_2180.
Step 4: 2-Dehydro-3-deoxy-6-phospho-D-gluconate <=> D-Glyceraldehyde 3-phosphate + Pyruvate (R05605, EC 4.1.2.14). Catalysed by 2-dehydro-3-deoxyphosphogluconate aldolase / (4S)-4-hydroxy-2-oxoglutarate aldolase: Sbal678_2181.

Assimilatory sulfate reduction, sulfate => H2S (module M00176, complete in this genome)
Step 1: Sulfate <=> Adenylyl sulfate. ATP + Sulfate <=> Diphosphate + Adenylyl sulfate (R00529, EC 2.7.7.4). Catalysed by sulfate adenylyltransferase subunit 1: Sbal678_0990; sulfate adenylyltransferase subunit 2: Sbal678_0989.
Step 2: Adenylyl sulfate <=> 3'-Phosphoadenylyl sulfate. ATP + Adenylyl sulfate <=> ADP + 3'-Phosphoadenylyl sulfate (R00509, EC 2.7.1.25). Catalysed by adenylylsulfate kinase: Sbal678_0992.
